Glycolysis / Gluconeogenesis in Candidatus Carsonella ruddii CS isolate Thao2000
Subsystem of Path2Models BMID000000142696, a genome-scale metabolic model of Candidatus Carsonella ruddii CS isolate Thao2000. It holds 1 reaction and 1 gene.
The model assigns no subsystems; reactions are grouped by the KEGG pathway of their KEGG reaction, so a group may be only a fragment of its pathway. Arrows are two-way because the pipeline did not curate directions.

reaction | equation | compartment | EC | gene rule | PMID
MNXR59103_i: pyruvate:thiamin diphosphate acetaldehydetransferase (decarboxylating) | H(+) + H(+) + pyruvate + Thiamine diphosphate ⇌ CO(2) + 2-Hydroxyethyl-ThPP | intracellular | 1.2.4.1, 2.2.1.6, 4.1.1.1 | A33Y_0163 | -